Galactose metabolism in Corynebacterium diphtheriae (strain PW8)
Subsystem of Path2Models BMID000000141292, a genome-scale metabolic model of Corynebacterium diphtheriae (strain PW8). It holds 16 reactions and 17 genes.
The model assigns no subsystems; reactions are grouped by the KEGG pathway of their KEGG reaction, so a group may be only a fragment of its pathway. Arrows are two-way because the pipeline did not curate directions.

1. alpha-D-Glucose 1-phosphate 1,6-phosphomutase, EC 5.4.2.10, 5.4.2.2, 5.4.2.5, 5.4.2.6, 5.4.2.8
   alpha-D-glucose 6-phosphate(2-) <=> alpha-D-glucose 1-phosphate(2-)  (intracellular)
   Genes: CDPW8_1854 or MetaCyc_GHZP_1892_MONOMER

2. UTP:alpha-D-glucose-1-phosphate uridylyltransferase, EC 2.7.7.9
   H(+) + diphosphate(3-) + UDP-D-glucose(2-) <=> H(+) + UTP (3-) + alpha-D-glucose 1-phosphate(2-)  (intracellular)
   Genes: CDPW8_0834 or MetaCyc_GHZP_846_MONOMER

3. UDP-glucose:alpha-D-galactose-1-phosphate uridylyltransferase, EC 2.7.7.12
   alpha-D-galactose 1-phosphate(2-) + UDP-D-glucose(2-) <=> alpha-D-glucose 1-phosphate(2-) + UDP-alpha-D-galactose  (intracellular)
   Genes: CDPW8_0979 or MetaCyc_GHZP_993_MONOMER

4. UDP-glucose 4-epimerase, EC 5.1.3.2
   UDP-D-glucose(2-) <=> UDP-alpha-D-galactose  (intracellular)
   Genes: CDPW8_1405 or MetaCyc_GHZP_1436_MONOMER

5. UTP:alpha-D-galactose-1-phosphate uridylyltransferase, EC 2.7.7.10
   H(+) + diphosphate(3-) + UDP-alpha-D-galactose <=> H(+) + UTP (3-) + alpha-D-galactose 1-phosphate(2-)  (intracellular)
   Genes: CDPW8_0979 or MetaCyc_GHZP_993_MONOMER

6. ATP:D-galactose 1-phosphotransferase, EC 2.7.1.6
   H(+) + alpha-D-galactose 1-phosphate(2-) + ADP <=> ATP + D-galactopyranose  (intracellular)
   Genes: CDPW8_0980 or CDPW8_1665

7. UTP:D-Tagatose 6-phosphate 1-phosphotransferase, EC 2.7.1.11
   2 H(+) + D-tagatose 1,6-bisphosphate + UDP <=> UTP (3-) + D-tagatofuranose 6-phosphate(2-)  (intracellular)
   Genes: CDPW8_1064

8. ATP:D-tagatose-6-phosphate 1-phosphotransferase, EC 2.7.1.11, 2.7.1.144, 2.7.1.145, 2.7.1.56
   H(+) + D-tagatose 1,6-bisphosphate + ADP <=> ATP + D-tagatofuranose 6-phosphate(2-)  (intracellular)
   Genes: CDPW8_1064

9. CTP:D-Tagatose 6-phosphate 1-phosphotransferase, EC 2.7.1.11
   2 H(+) + D-tagatose 1,6-bisphosphate + CDP <=> CTP(3-) + D-tagatofuranose 6-phosphate(2-)  (intracellular)
   Genes: CDPW8_1064

10. ITP:D-Tagatose 6-phosphate 1-phosphotransferase, EC 2.7.1.11
   2 H(+) + D-tagatose 1,6-bisphosphate + IDP <=> ITP(3-) + D-tagatofuranose 6-phosphate(2-)  (intracellular)
   Genes: CDPW8_1064

11. UDP-D-galactopyranose furanomutase, EC 5.4.99.9
   UDP-alpha-D-galactose <=> UDP-alpha-D-galactofuranose  (intracellular)
   Genes: MetaCyc_GHZP_2218_MONOMER

12. ATP:alpha-D-glucose 6-phosphotransferase, EC 2.7.1.1, 2.7.1.2
   H(+) + alpha-D-glucose 6-phosphate(2-) + ADP <=> ATP + alpha-D-glucose  (intracellular)
   Genes: CDPW8_0518 or CDPW8_1609 or CDPW8_1394

13. alpha-D-Glucose 6-phosphate phosphohydrolase, EC 3.1.3.9
   H2O + alpha-D-glucose 6-phosphate(2-) <=> phosphate + alpha-D-glucose  (intracellular)
   Genes: CDPW8_0518 or CDPW8_1394 or CDPW8_1609

14. Stachyose fructohydrolase, EC 3.2.1.26
   stachyose + H2O <=> beta-D-fructofuranose + manninotriose  (intracellular)
   Genes: CDPW8_0953

15. sucrose glucohydrolase, EC 3.2.1.10, 3.2.1.20, 3.2.1.26, 3.2.1.48
   sucrose + H2O <=> beta-D-fructofuranose + D-glucopyranose  (intracellular)
   Genes: CDPW8_0531

16. Raffinose fructohydrolase, EC 3.2.1.26
   H2O + raffinose <=> melibiose + beta-D-fructofuranose  (intracellular)
   Genes: CDPW8_0953

Genes: CDPW8_1854, MetaCyc_GHZP_1892_MONOMER, CDPW8_0518, CDPW8_1609, CDPW8_1394, CDPW8_0834, MetaCyc_GHZP_846_MONOMER, CDPW8_1064, CDPW8_0953, CDPW8_0531, CDPW8_1405, MetaCyc_GHZP_1436_MONOMER, CDPW8_0979, MetaCyc_GHZP_993_MONOMER, CDPW8_0980, CDPW8_1665, MetaCyc_GHZP_2218_MONOMER